3-hydroxypropanoate cycle in an organism or community that the file does not name
Subsystem of CG (cumbof/muODE), a genome-scale metabolic model of an organism or community that the file does not name. It holds 9 reactions and 4 genes.

- L-Malate + Succinyl-CoA <=> Succinate + Malyl-CoA in the cytosol. succinyl-CoA:malate CoA-transferase (EC 2.8.3.22, 2.8.3.20), encoded by CP102272_1_3708. KEGG R00406; MetaNetX MNXR106517.
- H+ + Succinyl-CoA + Itaconate <=> Succinate + Itaconyl-CoA in the cytosol. Succinyl-CoA:citramalate CoA-transferase (EC 2.8.3.22, 2.8.3.20), encoded by CP102272_1_3708. KEGG R02407; MetaNetX MNXR107488.
- H+ + Succinyl-CoA + Citramalate <=> Succinate + Citramalyl-CoA in the cytosol. Succinyl-CoA:citramalate CoA-transferase (EC 2.8.3.22, 2.8.3.20), encoded by CP102272_1_3708. MetaNetX MNXR119022.
- H+ + Succinyl-CoA + S-Citramalate <=> Succinate + L-Citramalyl-CoA in the cytosol. Succinyl-CoA:citramalate CoA-transferase (EC 2.8.3.22, 2.8.3.20), encoded by CP102272_1_3708. KEGG R03154; MetaNetX MNXR107988.
- ATP + H2CO3 + Propionyl-CoA => Phosphate + H+ + ADP + D-methylmalonyl-CoA in the cytosol. Propanoyl-CoA:carbon-dioxide ligase (ADP-forming) (EC 6.4.1.3), encoded by CP102272_1_925. KEGG R01859; MetaNetX MNXR103100.
- Acetyl-CoA + carboxybiotin => Malonyl-CoA + BIOT in the cytosol. Acetyl-CoA carbon-dioxide ligase (EC 2.1.3.15), encoded by CP102272_1_5384.
- 4 H+ + ATP + H2CO3 + Butyryl-CoA => Phosphate + ADP + Ethylmalonyl-CoA in the cytosol. butanoyl-CoA:carbon-dioxide ligase (ADP-forming) (EC 6.4.1.3), encoded by CP102272_1_925. KEGG R08924; MetaNetX MNXR112415.
- ATP + H2CO3 + Holo-[carboxylase] => Phosphate + H+ + ADP + Carboxybiotin-carboxyl-carrier protein in the cytosol. biotin-carboxyl-carrier-protein:carbon-dioxide ligase (ADP-forming) (EC 6.3.4.14), encoded by CP102272_1_5385. KEGG R04385; MetaNetX MNXR96330.
- Acetyl-CoA + Carboxybiotin-carboxyl-carrier protein => Malonyl-CoA + Holo-[carboxylase] in the cytosol. Acetyl-CoA:carbon-dioxide ligase (ADP-forming) (EC 2.1.3.15), encoded by CP102272_1_5384. KEGG R04386; MetaNetX MNXR95220.